A KEGG organism pathway
Organism: Campylobacter jejuni subsp. jejuni 00-1597 (Prokaryotes > Bacteria > Campylobacterota > Campylobacter)
Projected from a reference pathway through KEGG orthologs, so not all of it need apply to this organism.

## Reactions
5-Oxoproline => L-Glutamate. ATP + 5-Oxoproline + 2 H2O <=> ADP + Orthophosphate + L-Glutamate (R00251, EC 3.5.2.9). Catalysed by 5-oxoprolinase (ATP-hydrolysing) subunit A: PJ17_08035.
Cys-Gly => Glycine + L-Cysteine. Cys-Gly + H2O <=> L-Cysteine + Glycine (R00899, EC 3.4.11.1, 3.4.13.-). Catalysed by leucyl aminopeptidase: PJ17_04485; dipeptidase D: PJ17_04785.
R-S-Cysteinylglycine => S-Substituted L-cysteine + Glycine. R-S-Cysteinylglycine + H2O <=> S-Substituted L-cysteine + Glycine (R04951, EC 3.4.11.1, 3.4.13.-). Catalysed by leucyl aminopeptidase: PJ17_04485; dipeptidase D: PJ17_04785.
NADP+ => NADPH. Isocitrate + NADP+ <=> 2-Oxoglutarate + CO2 + NADPH + H+ (R00267, EC 1.1.1.42). Catalysed by isocitrate dehydrogenase: PJ17_02570.

The pathway described above: Glutathione metabolism - Campylobacter jejuni subsp. jejuni 00-1597
KEGG pathway cjl00480
Class: Metabolism > Metabolism of other amino acids
